Purine catabolism in Bacteroides finegoldii DSM 17565
Subsystem of Bacteroides finegoldii DSM 17565 (cgj-tang/MAMBO_MCMC_run), a genome-scale metabolic model of Bacteroides finegoldii DSM 17565. It holds 4 reactions and 1 gene.
The model file names no subsystems; reactions are grouped by the subsystem or pathway that their identifiers have in BiGG, VMH, KEGG or MetaCyc, so a group may be only a fragment of its pathway.

reaction | equation | compartment | EC | gene rule | PMID
5AIZCDC: 5aizc decarboxylase | 5-amino-1-(5-phospho-D-ribosyl)imidazole-4-carboxylate + H+ => 5-amino-1-(5-phospho-D-ribosyl)imidazole + CO2 | cytosol | 4.1.1.21 | 0000000.0.peg.3330 [g19] | -
ALLTNRS: R06605 (unclear reaction, KEGG) | 5-Hydroxy-2-oxo-4-ureido-2,5-dihydro-1H-imidazole-5-carboxylate + H+ => (R)-Allantoin + CO2 | cytosol | - | - | -
ALLTNS: 2-oxo-4-hydroxy-4-carboxy-5-ureidoimidazoline decarboxylase | 5-Hydroxy-2-oxo-4-ureido-2,5-dihydro-1H-imidazole-5-carboxylate + H+ => Allantoin + CO2 | cytosol | 4.1.1.97 | - | -
RE3352C: RE3352 | 5-Hydroxyisourate + H2O <=> Allantoin + CO2 | cytosol | 1.1.1.184 | - | -